Aflatoxin biosynthesis in Bifidobacterium animalis subsp. lactis (strain Bl-04 / DGCC2908 / RB 4825 / SD5219)
Subsystem of Path2Models BMID000000141328, a genome-scale metabolic model of Bifidobacterium animalis subsp. lactis (strain Bl-04 / DGCC2908 / RB 4825 / SD5219). It holds 1 reaction and 2 genes.
The model assigns no subsystems; reactions are grouped by the KEGG pathway of their KEGG reaction, so a group may be only a fragment of its pathway. Arrows are two-way because the pipeline did not curate directions.

reaction | equation | compartment | EC | gene rule | PMID
Acetyl-CoA:carbon-dioxide ligase (ADP-forming) | H(+) + malonyl-CoA(5-) + ADP + phosphate <=> acetyl-CoA(4-) + ATP + bicarbonate | intracellular | 6.4.1.2 | Balac_0141 or Balac_0315 | -